metaCycRxns (SysBioChalmers/RAVEN): umbelliferone biosynthesis
Organism: an organism or community that the file does not name
3 reactions.

1. 4-Coumarate:CoA ligase (AMP-forming), EC 6.2.1.12
   ATP + CoA + 4-Coumarate → AMP + 4-Coumaroyl-CoA + PPi

2. 4-coumaroyl-CoA 2'-hydroxylase, EC 1.14.11.62
   2-Oxoglutarate + O2 + 4-Coumaroyl-CoA → CO2 + (E)-3-(2,4-dihydroxyphenyl)-prop-2-enoyl-CoA + Succinate
   Evidence: PMID 22168819

3. RXN-12965
   (E)-3-(2,4-dihydroxyphenyl)-prop-2-enoyl-CoA → CoA + Umbelliferone